328812.163 (emmamglass/ProbioticsAndWomensHealth): Glucosinolate biosynthesis
Organism: Parabacteroides goldsteinii
6 reactions and 1 gene.
The model file names no subsystems; reactions are grouped by the subsystem or pathway that their identifiers have in BiGG, VMH, KEGG or MetaCyc, so a group may be only a fragment of its pathway.
Gene identifiers with a prefix, such as pdi:BDI_2063, appear to be sequence matches in KEGG and can belong to other species.

1. 2-(2'-methylthio)ethylmalate hydroxymutase, EC 5.4.4.-
   2-(2'-Methylthio)ethylmalate <-> 3-(2'-Methylthio)ethylmalate  (cytosol)
   Genes: pdi:BDI_2063

2. 2-(3'-methylthio)heptylmalate hydroxymutase, EC 5.4.4.-
   2-(7'-Methylthio)heptylmalate <-> 3-(7'-Methylthio)heptylmalate  (cytosol)
   Genes: pdi:BDI_2063

3. 2-(3'-methylthio)butylmalate hydroxymutase, EC 5.4.4.-
   2-(4'-Methylthio)butylmalate <-> 3-(4'-Methylthio)butylmalate  (cytosol)
   Genes: pdi:BDI_2063

4. 2-(3'-methylthio)pentylmalate hydroxymutase, EC 5.4.4.-
   2-(5'-Methylthio)pentylmalate <-> 3-(5'-Methylthio)pentylmalate  (cytosol)
   Genes: pdi:BDI_2063

5. 2-(3'-methylthio)hexylmalate hydroxymutase, EC 5.4.4.-
   2-(6'-Methylthio)hexylmalate <-> 3-(6'-Methylthio)hexylmalate  (cytosol)
   Genes: pdi:BDI_2063

6. 2-(3'-methylthio)propylmalate hydroxymutase, EC 5.4.4.-
   2-(3'-Methylthio)propylmalate <-> 3-(3'-Methylthio)propylmalate  (cytosol)
   Genes: pdi:BDI_2063